Transport, extracellular in Streptococcus agalactiae GB00984 (part 1 of 3)
Subsystem of AGORA2 Streptococcus agalactiae GB00984, a genome-scale metabolic model of Streptococcus agalactiae GB00984, version 2.01. It holds 470 reactions and 128 genes.

1. Glucuronate transport in via proton symport (in),1-hydroxy S-ibuprofen-glucuronide
   1-hydroxy S-ibuprofen-glucuronide [extracellular space] + H+ [extracellular space] -> 1-hydroxy S-ibuprofen-glucuronide [cytosol] + H+ [cytosol]

2. beta-glucuronidase reaction product export,1-hydroxy S-ibuprofen
   1-hydroxy S-ibuprofen [cytosol] -> 1-hydroxy S-ibuprofen [extracellular space]

3. Glucuronate transport in via proton symport 1-OH-midazolam-glucuronide
   1-OH-midazolam-glucuronide [extracellular space] + H+ [extracellular space] -> 1-OH-midazolam-glucuronide [cytosol] + H+ [cytosol]

4. beta-glucuronidase reaction product export 1-OH-midazolam
   1-OH-midazolam [cytosol] -> 1-OH-midazolam [extracellular space]

5. Glucuronate transport in via proton symport 2-hydroxy-atorvastatin-acyl-glucuronide
   2-hydroxy-atorvastatin-acyl-glucuronide [extracellular space] + H+ [extracellular space] -> 2-hydroxy-atorvastatin-acyl-glucuronide [cytosol] + H+ [cytosol]

6. beta-glucuronidase reaction product export 2-hydroxy-atorvastatin-acid / ortho-hydroxy-atorvastatin acid
   2-hydroxy-atorvastatin-acid / ortho-hydroxy-atorvastatin acid [cytosol] -> 2-hydroxy-atorvastatin-acid / ortho-hydroxy-atorvastatin acid [extracellular space]

7. Glucuronate transport in via proton symport 2-hydroxy-atorvastatin-lactone-glucuronide
   2-hydroxy-atorvastatin-lactone-glucuronide [extracellular space] + H+ [extracellular space] -> 2-hydroxy-atorvastatin-lactone-glucuronide [cytosol] + H+ [cytosol]

8. beta-glucuronidase reaction product export 2-hydroxy-atorvastatin-lactone / ortho-hydroxy-atorvastatin lactone
   2-hydroxy-atorvastatin-lactone / ortho-hydroxy-atorvastatin lactone [cytosol] -> 2-hydroxy-atorvastatin-lactone / ortho-hydroxy-atorvastatin lactone [extracellular space]

9. Glucuronate transport in via proton symport (in),2-hydroxy S-ibuprofen-glucuronide
   2-hydroxy S-ibuprofen-glucuronide [extracellular space] + H+ [extracellular space] -> 2-hydroxy S-ibuprofen-glucuronide [cytosol] + H+ [cytosol]

10. beta-glucuronidase reaction product export,2-hydroxy-S-ibuprofen
   2-hydroxy-S-ibuprofen [cytosol] -> 2-hydroxy-S-ibuprofen [extracellular space]

11. Glucuronate transport in via proton symport 2-Hydroxy Carbamazepine Glucuronide
   2-Hydroxy Carbamazepine Glucuronide [extracellular space] + H+ [extracellular space] -> 2-Hydroxy Carbamazepine Glucuronide [cytosol] + H+ [cytosol]

12. beta-glucuronidase reaction product export 2-Hydroxycarbamazepine
   2-Hydroxycarbamazepine [cytosol] -> 2-Hydroxycarbamazepine [extracellular space]

13. Glucuronate transport in via proton symport 2-Hydroxymetronidazole Glucuronide
   2-Hydroxymetronidazole Glucuronide [extracellular space] + H+ [extracellular space] -> 2-Hydroxymetronidazole Glucuronide [cytosol] + H+ [cytosol]

14. beta-glucuronidase reaction product export 2-Hydroxymetronidazole
   2-Hydroxymetronidazole [cytosol] -> 2-Hydroxymetronidazole [extracellular space]

15. Glucuronate transport in via proton symport (in),3-hydroxy S-ibuprofen-glucuronide
   3-hydroxy S-ibuprofen-glucuronide [extracellular space] + H+ [extracellular space] -> 3-hydroxy S-ibuprofen-glucuronide [cytosol] + H+ [cytosol]

16. beta-glucuronidase reaction product export,3-hydroxy S-ibuprofen
   3-hydroxy S-ibuprofen [cytosol] -> 3-hydroxy S-ibuprofen [extracellular space]

17. beta-glucuronidase reaction product export 3-methoxy-acetaminophen
   3-methoxy-acetaminophen [cytosol] -> 3-methoxy-acetaminophen [extracellular space]

18. Glucuronate transport in via proton symport 3-Hydroxy Carbamazepine Glucuronide
   3-Hydroxy Carbamazepine Glucuronide [extracellular space] + H+ [extracellular space] -> 3-Hydroxy Carbamazepine Glucuronide [cytosol] + H+ [cytosol]

19. beta-glucuronidase reaction product export 3-Hydroxycarbamazepine
   3-Hydroxycarbamazepine [cytosol] -> 3-Hydroxycarbamazepine [extracellular space]

20. Glucuronate transport in via proton symport 3-Hydroxydesloratadine Glucuronide
   3-Hydroxydesloratadine Glucuronide [extracellular space] + H+ [extracellular space] -> 3-Hydroxydesloratadine Glucuronide [cytosol] + H+ [cytosol]

21. beta-glucuronidase reaction product export 3-Hydroxydesloratadine
   3-Hydroxydesloratadine [cytosol] -> 3-Hydroxydesloratadine [extracellular space]

22. Glucuronate transport in via proton symport 3-Hydroxy N-Desethylamiodarone Glucuronide (3-Hydroxy_MDEA_Glc) (M15)
   3-Hydroxy N-Desethylamiodarone Glucuronide (3-Hydroxy_MDEA_Glc) (M15) [extracellular space] + H+ [extracellular space] -> 3-Hydroxy N-Desethylamiodarone Glucuronide (3-Hydroxy_MDEA_Glc) (M15) [cytosol] + H+ [cytosol]

23. beta-glucuronidase reaction product export 3-Hydroxy N-Desethylamiodarone (3-Hydroxy_MDEA) (M8)
   3-Hydroxy N-Desethylamiodarone (3-Hydroxy_MDEA) (M8) [cytosol] -> 3-Hydroxy N-Desethylamiodarone (3-Hydroxy_MDEA) (M8) [extracellular space]

24. Glucuronate transport in via proton symport 3-Hydroxymorphinan O-Glucuronide
   3-Hydroxymorphinan O-Glucuronide [extracellular space] + H+ [extracellular space] -> 3-Hydroxymorphinan O-Glucuronide [cytosol] + H+ [cytosol]

25. beta-glucuronidase reaction product export 3-Hydroxymorphinan
   3-Hydroxymorphinan [cytosol] -> 3-Hydroxymorphinan [extracellular space]

26. Glucuronate transport in via proton symport 4-Dehydroxytempol 1-O-Glucuronide
   4-Dehydroxytempol 1-O-Glucuronide [extracellular space] + H+ [extracellular space] -> 4-Dehydroxytempol 1-O-Glucuronide [cytosol] + H+ [cytosol]

27. beta-glucuronidase reaction product export 4-Dehydroxytempol
   4-Dehydroxytempol [cytosol] -> 4-Dehydroxytempol [extracellular space]

28. Glucuronate transport in via proton symport 4-OH-midazolam-glucuronide
   4-OH-midazolam-glucuronide [extracellular space] + H+ [extracellular space] -> 4-OH-midazolam-glucuronide [cytosol] + H+ [cytosol]

29. beta-glucuronidase reaction product export 4-OH-midazolam
   4-OH-midazolam [cytosol] -> 4-OH-midazolam [extracellular space]

30. Glucuronate transport in via proton symport 4-Hydroxydiclofenac Glucuronide
   4-Hydroxydiclofenac Glucuronide [extracellular space] + H+ [extracellular space] -> 4-Hydroxydiclofenac Glucuronide [cytosol] + H+ [cytosol]

31. beta-glucuronidase reaction product export 4-Hydroxydiclofenac
   4-Hydroxydiclofenac [cytosol] -> 4-Hydroxydiclofenac [extracellular space]

32. Glucuronate transport in via proton symport 4-Hydroxybenzyl Ketoprofen Glucuronide
   4-Hydroxybenzyl Ketoprofen Glucuronide [extracellular space] + H+ [extracellular space] -> 4-Hydroxybenzyl Ketoprofen Glucuronide [cytosol] + H+ [cytosol]

33. beta-glucuronidase reaction product export 4-Hydroxybenzyl Ketoprofen
   4-Hydroxybenzyl Ketoprofen [cytosol] -> 4-Hydroxybenzyl Ketoprofen [extracellular space]

34. Glucuronate transport in via proton symport 4-Hydroxy Levamisole Glucuronide
   4-Hydroxy Levamisole Glucuronide [extracellular space] + H+ [extracellular space] -> 4-Hydroxy Levamisole Glucuronide [cytosol] + H+ [cytosol]

35. beta-glucuronidase reaction product export 4-Hydroxy Levamisole (M1)
   4-Hydroxy Levamisole (M1) [cytosol] -> 4-Hydroxy Levamisole (M1) [extracellular space]

36. Glucuronate transport in via proton symport 4-Hydroxymethamphetamine Glucuronide
   4-Hydroxymethamphetamine Glucuronide [extracellular space] + H+ [extracellular space] -> 4-Hydroxymethamphetamine Glucuronide [cytosol] + H+ [cytosol]

37. beta-glucuronidase reaction product export 4-Hydroxymethamphetamine
   4-Hydroxymethamphetamine [cytosol] -> 4-Hydroxymethamphetamine [extracellular space]

38. Glucuronate transport in via proton symport 4-Hydroxypropranolol Glucuronide
   4-Hydroxypropranolol Glucuronide [extracellular space] + H+ [extracellular space] -> 4-Hydroxypropranolol Glucuronide [cytosol] + H+ [cytosol]

39. beta-glucuronidase reaction product export 4-Hydroxypropanolol
   4-Hydroxypropanolol [cytosol] -> 4-Hydroxypropanolol [extracellular space]

40. Glucuronate transport in via proton symport 4-Hydroxy Triazolam Glucuronide
   4-Hydroxy Triazolam Glucuronide [extracellular space] + H+ [extracellular space] -> 4-Hydroxy Triazolam Glucuronide [cytosol] + H+ [cytosol]

41. beta-glucuronidase reaction product export 4-Hydroxytriazolam
   4-Hydroxytriazolam [cytosol] -> 4-Hydroxytriazolam [extracellular space]

42. Glucuronate transport in via proton symport 4-Hydroxyvoriconazole Glucuronide
   4-Hydroxyvoriconazole Glucuronide [extracellular space] + H+ [extracellular space] -> 4-Hydroxyvoriconazole Glucuronide [cytosol] + H+ [cytosol]

43. beta-glucuronidase reaction product export 4-Hydroxyvoriconazole
   4-Hydroxyvoriconazole [cytosol] -> 4-Hydroxyvoriconazole [extracellular space]

44. Glucuronate transport in via proton symport 5-hydroxy-fluvastatin-glucuronide
   5-hydroxy-fluvastatin-glucuronide [extracellular space] + H+ [extracellular space] -> 5-hydroxy-fluvastatin-glucuronide [cytosol] + H+ [cytosol]

45. beta-glucuronidase reaction product export 5-hydroxy-fluvastatin
   5-hydroxy-fluvastatin [cytosol] -> 5-hydroxy-fluvastatin [extracellular space]

46. Glucuronate transport in via proton symport 5-Hydroxy-Sulfapyridine-O-Glucuronide
   5-Hydroxy-Sulfapyridine-O-Glucuronide [extracellular space] + H+ [extracellular space] -> 5-Hydroxy-Sulfapyridine-O-Glucuronide [cytosol] + H+ [cytosol]

47. beta-glucuronidase reaction product export 5-Hydroxy-Sulfapyridine
   5-Hydroxy-Sulfapyridine [cytosol] -> 5-Hydroxy-Sulfapyridine [extracellular space]

48. Glucuronate transport in via proton symport 6-beta-OH-gliclazide-glucuronide
   6-beta-OH-gliclazide-glucuronide [extracellular space] + H+ [extracellular space] -> 6-beta-OH-gliclazide-glucuronide [cytosol] + H+ [cytosol]

49. beta-glucuronidase reaction product export 6-beta-OH-gliclazide
   6-beta-OH-gliclazide [cytosol] -> 6-beta-OH-gliclazide [extracellular space]

50. Glucuronate transport in via proton symport 6-hydroxy-fluvastatin-glucuronide
   6-hydroxy-fluvastatin-glucuronide [extracellular space] + H+ [extracellular space] -> 6-hydroxy-fluvastatin-glucuronide [cytosol] + H+ [cytosol]

51. beta-glucuronidase reaction product export 6-hydroxy-fluvastatin
   6-hydroxy-fluvastatin [cytosol] -> 6-hydroxy-fluvastatin [extracellular space]

52. Glucuronate transport in via proton symport (in),7-beta-OH-gliclazide-glucuronide
   7-beta-OH-gliclazide-glucuronide [extracellular space] + H+ [extracellular space] -> 7-beta-OH-gliclazide-glucuronide [cytosol] + H+ [cytosol]

53. beta-glucuronidase reaction product export,7-beta-OH-gliclazide
   7-beta-OH-gliclazide [cytosol] -> 7-beta-OH-gliclazide [extracellular space]

54. Glucuronate transport in via proton symport 7-hydroxy-Efavirenz Glucuronide
   7-hydroxy-Efavirenz Glucuronide [extracellular space] + H+ [extracellular space] -> 7-hydroxy-Efavirenz Glucuronide [cytosol] + H+ [cytosol]

55. beta-glucuronidase reaction product export 7-hydroxy-Efavirenz
   7-hydroxy-Efavirenz [cytosol] -> 7-hydroxy-Efavirenz [extracellular space]

56. Glucuronate transport in via proton symport 8 14-Dihydroxyefavirenz Glucuronide
   8,14-Dihydroxyefavirenz Glucuronide [extracellular space] + H+ [extracellular space] -> 8,14-Dihydroxyefavirenz Glucuronide [cytosol] + H+ [cytosol]

57. beta-glucuronidase reaction product export 8 14-Dihydroxyefavirenz
   8,14-Dihydroxyefavirenz [cytosol] -> 8,14-Dihydroxyefavirenz [extracellular space]

58. Glucuronate transport in via proton symport 8-hydroxy-Efavirenz Glucuronide
   8-hydroxy-Efavirenz Glucuronide [extracellular space] + H+ [extracellular space] -> 8-hydroxy-Efavirenz Glucuronide [cytosol] + H+ [cytosol]

59. beta-glucuronidase reaction product export 8-hydroxy-Efavirenz
   8-hydroxy-Efavirenz [cytosol] -> 8-hydroxy-Efavirenz [extracellular space]

60. Acetaldehyde Reversible Transport
   Acetaldehyde [extracellular space] <-> Acetaldehyde [cytosol]

61. N-acetylglucosamine transport via proton symport irreversible
   N-acetyl-D-glucosamine [extracellular space] + H+ [extracellular space] -> N-acetyl-D-glucosamine [cytosol] + H+ [cytosol]

62. N-Acetyl-D-glucosamine transport via PEP:Pyr PTS, EC 2.7.1.69
   N-acetyl-D-glucosamine [extracellular space] + Phosphoenolpyruvate [cytosol] -> N-acetyl-D-glucosamine 6-phosphate(2-) [cytosol] + Pyruvate [cytosol]
   Genes: unknown genes and SAG0375_RS112045

63. Glucuronate transport in via proton symport Acetaminophen glucuronide
   Acetaminophen glucuronide [extracellular space] + H+ [extracellular space] -> Acetaminophen glucuronide [cytosol] + H+ [cytosol]

64. Glucuronate transport in via proton symport Acetaminophen Glucuronide
   Acetaminophen Glucuronide [extracellular space] + H+ [extracellular space] -> Acetaminophen Glucuronide [cytosol] + H+ [cytosol]

65. beta-glucuronidase reaction product export Acetaminophen
   acetaminophen/ paracetamol [cytosol] -> acetaminophen/ paracetamol [extracellular space]

66. N-acetylneuraminic acid uptake via ABC transporter
   N-acetylneuraminate [extracellular space] + ATP [cytosol] + H2O [cytosol] -> N-acetylneuraminate [cytosol] + ADP [cytosol] + H+ [cytosol] + phosphate [cytosol]

67. R acetoin diffusion
   (R)-Acetoin [extracellular space] <-> (R)-Acetoin [cytosol]

68. Glucuronate transport in via proton symport Acetyl 4-Aminobenzoylglycine Glucuronide
   Acetyl 4-Aminobenzoylglycine Glucuronide [extracellular space] + H+ [extracellular space] -> Acetyl 4-Aminobenzoylglycine Glucuronide [cytosol] + H+ [cytosol]

69. beta-glucuronidase reaction product export Acetyl 4-Aminobenzoylglycine
   Acetyl 4-Aminobenzoylglycine [cytosol] -> Acetyl 4-Aminobenzoylglycine [extracellular space]

70. acetate transporter
   Acetate [extracellular space] <-> Acetate [cytosol]

71. Adenosylcobalamin transport via ABC system
   Adenosylcobalamin [extracellular space] + ATP [cytosol] + H2O [cytosol] -> Adenosylcobalamin [cytosol] + ADP [cytosol] + H+ [cytosol] + phosphate [cytosol]
   Genes: 1154966.3.1446_58.peg

72. L-alanyl-L-aspartate transport via ABC system
   L-alanyl-L-aspartate [extracellular space] + ATP [cytosol] + H2O [cytosol] -> ADP [cytosol] + L-alanyl-L-aspartate [cytosol] + H+ [cytosol] + phosphate [cytosol]
   Genes: SAG0375_RS113495 or (SAG0375_RS116430 or SAG0375_RS113485) or (SAG0375_RS116425 or SAG0375_RS113490) or (SAG0375_RS120125 or SAG0375_RS113475)

73. L-alanyl-L-glutamine transport via ABC system
   L-alanyl-L-glutamine [extracellular space] + ATP [cytosol] + H2O [cytosol] -> ADP [cytosol] + L-alanyl-L-glutamine [cytosol] + H+ [cytosol] + phosphate [cytosol]
   Genes: SAG0375_RS113495 or (SAG0375_RS116430 or SAG0375_RS113485) or (SAG0375_RS116425 or SAG0375_RS113490) or (SAG0375_RS120125 or SAG0375_RS113475)

74. L-alanyl-L-glutamate transport via ABC system
   L-alanyl-L-glutamate [extracellular space] + ATP [cytosol] + H2O [cytosol] -> ADP [cytosol] + L-alanyl-L-glutamate [cytosol] + H+ [cytosol] + phosphate [cytosol]
   Genes: SAG0375_RS113495 or (SAG0375_RS113485 or SAG0375_RS116430) or (SAG0375_RS113490 or SAG0375_RS116425) or (SAG0375_RS113475 or SAG0375_RS120125)

75. L-alanylglycine transport via ABC system
   L-alanylglycine [extracellular space] + ATP [cytosol] + H2O [cytosol] -> ADP [cytosol] + L-alanylglycine [cytosol] + H+ [cytosol] + phosphate [cytosol]
   Genes: SAG0375_RS113495 or (SAG0375_RS113485 or SAG0375_RS116430) or (SAG0375_RS116425 or SAG0375_RS113490) or (SAG0375_RS120125 or SAG0375_RS113475)

76. L-alanyl-L-histidine transport via ABC system
   L-alanyl-L-histidine [extracellular space] + ATP [cytosol] + H2O [cytosol] -> ADP [cytosol] + L-alanyl-L-histidine [cytosol] + H+ [cytosol] + phosphate [cytosol]
   Genes: SAG0375_RS113495 or (SAG0375_RS113485 or SAG0375_RS116430) or (SAG0375_RS116425 or SAG0375_RS113490) or (SAG0375_RS113475 or SAG0375_RS120125)

77. L-alanyl-L-leucine transport via ABC system
   L-alanyl-L-leucine [extracellular space] + ATP [cytosol] + H2O [cytosol] -> ADP [cytosol] + L-alanyl-L-leucine [cytosol] + H+ [cytosol] + phosphate [cytosol]
   Genes: SAG0375_RS113495 or (SAG0375_RS116430 or SAG0375_RS113485) or (SAG0375_RS113490 or SAG0375_RS116425) or (SAG0375_RS113475 or SAG0375_RS120125)

78. L-alanyl-L-threonine transport via ABC system
   L-alanyl-L-threonine [extracellular space] + ATP [cytosol] + H2O [cytosol] -> ADP [cytosol] + L-alanyl-L-threonine [cytosol] + H+ [cytosol] + phosphate [cytosol]
   Genes: SAG0375_RS113495 or (SAG0375_RS116430 or SAG0375_RS113485) or (SAG0375_RS116425 or SAG0375_RS113490) or (SAG0375_RS113475 or SAG0375_RS120125)

79. L-Alanine Reversible Transport via Proton Symport
   L-alanine [extracellular space] + H+ [extracellular space] <-> L-alanine [cytosol] + H+ [cytosol]

80. Glucuronate transport in via proton symport 4-Hydroxyalprazolam Glucuronide
   4-Hydroxyalprazolam Glucuronide [extracellular space] + H+ [extracellular space] -> 4-Hydroxyalprazolam Glucuronide [cytosol] + H+ [cytosol]

81. beta-glucuronidase reaction product export 4-Hydroxyalprazolam
   4-Hydroxyalprazolam [cytosol] -> 4-Hydroxyalprazolam [extracellular space]

82. Glucuronate transport in via proton symport Alpha-Hydroxyalprazolam Glucuronide
   Alpha-Hydroxyalprazolam Glucuronide [extracellular space] + H+ [extracellular space] -> Alpha-Hydroxyalprazolam Glucuronide [cytosol] + H+ [cytosol]

83. beta-glucuronidase reaction product export Alpha-Hydroxyalprazolam
   Alpha-Hydroxyalprazolam [cytosol] -> Alpha-Hydroxyalprazolam [extracellular space]

84. Glucuronate transport in via proton symport Desmethylalfentanil Glucuronide (AM14 Glucuronide)
   Desmethylalfentanil Glucuronide (AM14 Glucuronide) [extracellular space] + H+ [extracellular space] -> Desmethylalfentanil Glucuronide (AM14 Glucuronide) [cytosol] + H+ [cytosol]

85. beta-glucuronidase reaction product export Desmethylalfentanil (AM14)
   Desmethylalfentanil (AM14) [cytosol] -> Desmethylalfentanil (AM14) [extracellular space]

86. beta-glucuronidase reaction product export AM1c (cyclosporine)
   AM1c (cyclosporine) [cytosol] -> AM1c (cyclosporine) [extracellular space]

87. Glucuronate transport in via proton symport AM1c-glucuronide (cyclosporine)
   AM1c-glucuronide (cyclosporine) [extracellular space] + H+ [extracellular space] -> AM1c-glucuronide (cyclosporine) [cytosol] + H+ [cytosol]

88. Glucuronate transport in via proton symport N-(4-Hydroxyphenyl)Propanamide Glucuronide (AM5 Glucuronide)
   N-(4-Hydroxyphenyl)Propanamide Glucuronide (AM5 Glucuronide) [extracellular space] + H+ [extracellular space] -> N-(4-Hydroxyphenyl)Propanamide Glucuronide (AM5 Glucuronide) [cytosol] + H+ [cytosol]

89. beta-glucuronidase reaction product export N-(4-Hydroxyphenyl)Propanamide (AM5)
   N-(4-Hydroxyphenyl)Propanamide (AM5) [cytosol] -> N-(4-Hydroxyphenyl)Propanamide (AM5) [extracellular space]

90. Glucuronate transport in via proton symport Desmethylnoralfentanil Glucuronide (AM6 Glucuronide)
   Desmethylnoralfentanil Glucuronide (AM6 Glucuronide) [extracellular space] + H+ [extracellular space] -> Desmethylnoralfentanil Glucuronide (AM6 Glucuronide) [cytosol] + H+ [cytosol]

91. beta-glucuronidase reaction product export Desmethylnoralfentanil (AM6)
   Desmethylnoralfentanil (AM6) [cytosol] -> Desmethylnoralfentanil (AM6) [extracellular space]

92. Glucuronate transport in via proton symport Carboxylamiodarone Glucuronide (M19)
   Carboxylamiodarone Glucuronide (M19) [extracellular space] + H+ [extracellular space] -> Carboxylamiodarone Glucuronide (M19) [cytosol] + H+ [cytosol]

93. beta-glucuronidase reaction product export Carboxylamiodarone (M12)
   Carboxylamiodarone (M12) [cytosol] -> Carboxylamiodarone (M12) [extracellular space]

94. Glucuronate transport in via proton symport Amiodarone Glucuronide (M16)
   Amiodarone Glucuronide (M16) [extracellular space] + H+ [extracellular space] -> Amiodarone Glucuronide (M16) [cytosol] + H+ [cytosol]

95. beta-glucuronidase reaction product export Amiodarone
   Amiodarone [cytosol] -> Amiodarone [extracellular space]

96. Glucuronate transport in via proton symport Amantadine M6 Glucuronide
   Amantadine M6 Glucuronide [extracellular space] + H+ [extracellular space] -> Amantadine M6 Glucuronide [cytosol] + H+ [cytosol]

97. beta-glucuronidase reaction product export Oxidation Product Of M3 M6
   Oxidation Product Of M3 M6 [cytosol] -> Oxidation Product Of M3 M6 [extracellular space]

98. Glucuronate transport in via proton symport 4-Aminobenzoylglycine Glucuronide
   4-Aminobenzoylglycine Glucuronide [extracellular space] + H+ [extracellular space] -> 4-Aminobenzoylglycine Glucuronide [cytosol] + H+ [cytosol]

99. beta-glucuronidase reaction product export 4-Aminobenzoylglycine
   4-Aminobenzoylglycine [cytosol] -> 4-Aminobenzoylglycine [extracellular space]

100. arbutin transport via PEP:Pyr PTS
   Arbutin [extracellular space] + Phosphoenolpyruvate [cytosol] -> Arbutin 6-phosphate [cytosol] + Pyruvate [cytosol]
   Genes: (SAG0375_RS111890 or SAG0375_RS118525) and (SAG0375_RS118525 or SAG0375_RS111890) and SAG0375_RS112045 and (SAG0375_RS111890 or SAG0375_RS118525) and unknown gene

101. L-arabinose transport via ABC system, EC 3.6.3.17
   L-arabinose [extracellular space] + ATP [cytosol] + H2O [cytosol] -> ADP [cytosol] + L-arabinose [cytosol] + H+ [cytosol] + phosphate [cytosol]
   Genes: SAG0375_RS118930

102. L-arginine transport via ABC system, EC 3.6.3.21
   L-arginine [extracellular space] + ATP [cytosol] + H2O [cytosol] -> ADP [cytosol] + L-arginine [cytosol] + H+ [cytosol] + phosphate [cytosol]
   Genes: 1154966.3.1744_30.peg

103. Y+Lat2 Utilized Transport
   L-arginine [extracellular space] + Ornithine [cytosol] <-> L-arginine [cytosol] + Ornithine [extracellular space]
   Genes: 1154966.3.804.peg or 1154966.3.846.peg

104. L arginine transport in via proton symport
   L-arginine [extracellular space] + H+ [extracellular space] -> L-arginine [cytosol] + H+ [cytosol]

105. arsenobetaine transport in via ABC system
   Arsenobetaine [extracellular space] + ATP [cytosol] + H2O [cytosol] -> ADP [cytosol] + Arsenobetaine [cytosol] + H+ [cytosol] + phosphate [cytosol]
   Genes: SAG0375_RS119305 and SAG0375_RS119300 and SAG0375_RS119305

106. arsenobetaine transport in via proton symport
   Arsenobetaine [extracellular space] + H+ [extracellular space] <-> Arsenobetaine [cytosol] + H+ [cytosol]
   Genes: SAG0375_RS120480

107. L-asparagine reversible transport via proton symport
   L-asparagine [extracellular space] + H+ [extracellular space] <-> L-asparagine [cytosol] + H+ [cytosol]

108. L-aspartate reversible transport via proton symport
   L-aspartate [extracellular space] + H+ [extracellular space] <-> L-aspartate [cytosol] + H+ [cytosol]

109. beta-glucuronidase reaction product export atorvastatin-acid
   atorvastatin-acid [cytosol] -> atorvastatin-acid [extracellular space]

110. Glucuronate transport in via proton symport atorvastatin-acyl-glucuronide / G2
   atorvastatin-acyl-glucuronide / G2 [extracellular space] + H+ [extracellular space] -> atorvastatin-acyl-glucuronide / G2 [cytosol] + H+ [cytosol]

111. Glucuronate transport in via proton symport atorvastatin-ether-glucuronide -G1
   atorvastatin-ether-glucuronide -G1 [extracellular space] + H+ [extracellular space] -> atorvastatin-ether-glucuronide -G1 [cytosol] + H+ [cytosol]

112. Glucuronate transport in via proton symport atorvastatin-lactone-ether-glucuronide / G3
   atorvastatin-lactone-ether-glucuronide / G3 [extracellular space] + H+ [extracellular space] -> atorvastatin-lactone-ether-glucuronide / G3 [cytosol] + H+ [cytosol]

113. beta-glucuronidase reaction product export atorvastatin-lactone
   atorvastatin-lactone [cytosol] -> atorvastatin-lactone [extracellular space]

114. Glucuronate transport in via proton symport Bis-(P-Hydroxy-Phenyl)-Pyridyl-2-Methane Glucuronide
   Bis-(P-Hydroxy-Phenyl)-Pyridyl-2-Methane Glucuronide [extracellular space] + H+ [extracellular space] -> Bis-(P-Hydroxy-Phenyl)-Pyridyl-2-Methane Glucuronide [cytosol] + H+ [cytosol]

115. beta-glucuronidase reaction product export (Bis-(P-Hydroxyphenyl)-Pyridyl-2-Methane
   (Bis-(P-Hydroxyphenyl)-Pyridyl-2-Methane [cytosol] -> (Bis-(P-Hydroxyphenyl)-Pyridyl-2-Methane [extracellular space]

116. beta-glucuronidase reaction product export BILR 355
   BILR 355 [cytosol] -> BILR 355 [extracellular space]

117. Glucuronate transport in via proton symport BILR M10
   BILR M10 [extracellular space] + H+ [extracellular space] -> BILR M10 [cytosol] + H+ [cytosol]

118. Glucuronate transport in via proton symport BILR M12
   BILR M12 [extracellular space] + H+ [extracellular space] -> BILR M12 [cytosol] + H+ [cytosol]

119. beta-glucuronidase reaction product export BILR M14
   BILR M14 [cytosol] -> BILR M14 [extracellular space]

120. Glucuronate transport in via proton symport BILR M15
   BILR M15 [extracellular space] + H+ [extracellular space] -> BILR M15 [cytosol] + H+ [cytosol]

121. Glucuronate transport in via proton symport BILR M16
   BILR M16 [extracellular space] + H+ [extracellular space] -> BILR M16 [cytosol] + H+ [cytosol]

122. beta-glucuronidase reaction product export BILR M7
   BILR M7 [cytosol] -> BILR M7 [extracellular space]

123. Glucuronate transport in via proton symport Bosentan Glucuronide
   Bosentan Glucuronide [extracellular space] + H+ [extracellular space] -> Bosentan Glucuronide [cytosol] + H+ [cytosol]

124. beta-glucuronidase reaction product export Bosentan
   Bosentan [cytosol] -> Bosentan [extracellular space]

125. Glucuronate transport in via proton symport Benzoic Acid Glucuronide
   Benzoic Acid Glucuronide [extracellular space] + H+ [extracellular space] -> Benzoic Acid Glucuronide [cytosol] + H+ [cytosol]

126. beta-glucuronidase reaction product export Benzoate
   benzoate [cytosol] -> benzoate [extracellular space]

127. Glucuronate transport in via proton symport (in),S-carboxy ibuprofen glucuronide
   S-carboxy ibuprofen glucuronide [extracellular space] + H+ [extracellular space] -> S-carboxy ibuprofen glucuronide [cytosol] + H+ [cytosol]

128. beta-glucuronidase reaction product export,S-carboxy ibuprofen
   S-carboxy ibuprofen [cytosol] -> S-carboxy ibuprofen [extracellular space]

129. Calcium transport via proton antiport, irreversible
   calcium(2+) [extracellular space] + H+ [cytosol] -> calcium(2+) [cytosol] + H+ [extracellular space]

130. Glucuronate transport in via proton symport Carbamazepine Glucuronide
   Carbamazepine Glucuronide [extracellular space] + H+ [extracellular space] -> Carbamazepine Glucuronide [cytosol] + H+ [cytosol]

131. beta-glucuronidase reaction product export Carbamazepine
   Carbamazepine [cytosol] -> Carbamazepine [extracellular space]

132. cadmium transport out via ABC system, EC 3.6.3.3, 3.6.3.46
   ATP [cytosol] + Cadmium [cytosol] + H2O [cytosol] -> ADP [cytosol] + Cadmium [extracellular space] + H+ [cytosol] + phosphate [cytosol]
   Genes: SAG0375_RS121830 or SAG0375_RS121805 or SAG0375_RS121840

133. cadmium transport out via antiport, reversible
   Cadmium [cytosol] + H+ [extracellular space] + potassium [extracellular space] <-> Cadmium [extracellular space] + H+ [cytosol] + potassium [cytosol]
   Genes: SAG0375_RS0111185

134. potassium transport via uniport reversible (facilitated diffusion)
   potassium [extracellular space] <-> potassium [cytosol]

135. potassium proton antiporter irreversible
   H+ [extracellular space] + potassium [cytosol] -> H+ [cytosol] + potassium [extracellular space]
   Genes: (SAG0375_RS114070 or SAG0375_RS114255) or (SAG0375_RS114260 or SAG0375_RS114065)

136. Zinc transport out via antiport
   H+ [extracellular space] + potassium [extracellular space] + Zinc [cytosol] <-> H+ [cytosol] + potassium [cytosol] + Zinc [extracellular space]
   Genes: SAG0375_RS0111185

137. zinc transport via ABC system, EC 3.6.3.5
   ATP [cytosol] + H2O [cytosol] + Zinc [extracellular space] -> ADP [cytosol] + H+ [cytosol] + phosphate [cytosol] + Zinc [cytosol]
   Genes: SAG0375_RS116970 and unknown gene and SAG0375_RS116965

138. Glucuronate transport in via proton symport CD6168 Glucuronide
   CD6168 Glucuronide [extracellular space] + H+ [extracellular space] -> CD6168 Glucuronide [cytosol] + H+ [cytosol]

139. beta-glucuronidase reaction product export CD6168
   CD6168 [cytosol] -> CD6168 [extracellular space]

140. cellobiose transport via PEPPyr PTS
   cellobiose [extracellular space] + Phosphoenolpyruvate [cytosol] -> 6-Phospho-beta-D-glucosyl-(1,4)-D-glucose [cytosol] + Pyruvate [cytosol]
   Genes: (SAG0375_RS118300 and SAG0375_RS118310) or SAG0375_RS118305

141. L-cysteinylglycine transport via ABC system
   ATP [cytosol] + L-cysteinylglycine [extracellular space] + H2O [cytosol] -> ADP [cytosol] + L-cysteinylglycine [cytosol] + H+ [cytosol] + phosphate [cytosol]
   Genes: SAG0375_RS113495 or (SAG0375_RS113485 or SAG0375_RS116430) or (SAG0375_RS113490 or SAG0375_RS116425) or (SAG0375_RS113475 or SAG0375_RS120125)

142. Glucuronate transport in via proton symport Chloramphenicol 3-Glucuronide
   Chloramphenicol 3-Glucuronide [extracellular space] + H+ [extracellular space] -> Chloramphenicol 3-Glucuronide [cytosol] + H+ [cytosol]

143. choline transport via ABC system
   ATP [cytosol] + Choline [extracellular space] + H2O [cytosol] -> ADP [cytosol] + Choline [cytosol] + H+ [cytosol] + phosphate [cytosol]
   Genes: SAG0375_RS121350 and SAG0375_RS121335 and SAG0375_RS121345 and SAG0375_RS121340

144. Choline ABC transport
   ATP [cytosol] + Choline sulfate [extracellular space] + H2O [cytosol] -> ADP [cytosol] + Choline sulfate [cytosol] + H+ [cytosol] + phosphate [cytosol]
   Genes: SAG0375_RS121340 and SAG0375_RS121345 and SAG0375_RS121350 and SAG0375_RS121335

145. Glucuronate transport in via proton symport Carboxycelecoxib Glucuronide
   Carboxycelecoxib Glucuronide [extracellular space] + H+ [extracellular space] -> Carboxycelecoxib Glucuronide [cytosol] + H+ [cytosol]

146. beta-glucuronidase reaction product export Carboxycelecoxib
   Carboxycelecoxib [cytosol] -> Carboxycelecoxib [extracellular space]

147. Glucuronate transport in via proton symport Celecoxib Glucuronide
   Celecoxib Glucuronide [extracellular space] + H+ [extracellular space] -> Celecoxib Glucuronide [cytosol] + H+ [cytosol]

148. beta-glucuronidase reaction product export Celecoxib
   Celecoxib [cytosol] -> Celecoxib [extracellular space]

149. beta-glucuronidase reaction product export Clopidogrel Carboxylic Acid
   Clopidogrel Carboxylic Acid [cytosol] -> Clopidogrel Carboxylic Acid [extracellular space]

150. Glucuronate transport in via proton symport Clopidogrel Acyl-Beta-D-Glucuronide
   Clopidogrel Acyl-Beta-D-Glucuronide [extracellular space] + H+ [extracellular space] -> Clopidogrel Acyl-Beta-D-Glucuronide [cytosol] + H+ [cytosol]

151. CO2 Transporter via Diffusion
   CO2 [extracellular space] <-> CO2 [cytosol]

152. cobalt transport in/out via permease (no H+)
   Co2+ [cytosol] <-> Co2+ [extracellular space]
   Genes: SAG0375_RS112300 or SAG0375_RS115105 or SAG0375_RS119875

153. L-carnitine transport via ABC system
   ATP [cytosol] + L-Carnitine [extracellular space] + H2O [cytosol] -> ADP [cytosol] + L-Carnitine [cytosol] + H+ [cytosol] + phosphate [cytosol]
   Genes: SAG0375_RS121335 and SAG0375_RS121350 and SAG0375_RS121340 and SAG0375_RS121345

154. beta-glucuronidase reaction product export cerivastatin-M1
   cerivastatin-M1 [cytosol] -> cerivastatin-M1 [extracellular space]

155. beta-glucuronidase reaction product export cerivastatin-M23
   cerivastatin-M23 [cytosol] -> cerivastatin-M23 [extracellular space]

156. Crotono-betaine ABC transport
   ATP [cytosol] + crotonobetaine [extracellular space] + H2O [cytosol] -> ADP [cytosol] + crotonobetaine [cytosol] + H+ [cytosol] + phosphate [cytosol]
   Genes: SAG0375_RS119305 and SAG0375_RS119300 and SAG0375_RS119305

157. Glucuronate transport in via proton symport cerivastatin-M1-glucuronide
   cerivastatin-M1-glucuronide [extracellular space] + H+ [extracellular space] -> cerivastatin-M1-glucuronide [cytosol] + H+ [cytosol]

158. Glucuronate transport in via proton symport cerivastatin-M23-glucuronide
   cerivastatin-M23-glucuronide [extracellular space] + H+ [extracellular space] -> cerivastatin-M23-glucuronide [cytosol] + H+ [cytosol]